Chlamydia_trachomatis_D/UW-3/CX_SEED_model (dengxiao01/model_contorl), a genome-scale metabolic model of Chlamydia trachomatis D/UW-3/CX: subsystems with one or two reactions
The model file names no subsystems; reactions are grouped by the subsystem or pathway that their identifiers have in BiGG, VMH, KEGG or MetaCyc, so a group may be only a fragment of its pathway.

- ATP + NH4(+) + L-glutamate => H(+) + L-glutamine + ADP + phosphate in the cytoplasm. mnxr100024c3 (EC 6.3.1.2), no gene assigned.
Subsystem: Glutamate metabolism;Nitrogen metabolism

- Na(+) [extracellular region] + L-glutamate [extracellular region] <=> Na(+) [cytoplasm] + L-glutamate [cytoplasm]. mnxr100285c2c3, encoded by peg.233 or peg.409.
Subsystem: Transport, chloroplast

- H(+) + 2-oxoglutarate + L-glutamine + NADPH <=> NADP(+) + 2 L-glutamate in the cytoplasm. mnxr100291c3 (EC 1.4.1.13), no gene assigned.
- CO2 + H2O <=> H(+) + hydrogencarbonate in the cytoplasm. mnxr100482c3 (EC 4.2.1.1), no gene assigned.
Subsystem: Nitrogen metabolism

- H(+) + pyruvate + thiamine diphosphate => CO2 + 2-(1-hydroxyethyl)thiamine diphosphate in the cytoplasm. mnxr102428c3 (EC 1.2.4.1, 2.2.1.6, 4.1.1.1), encoded by peg.248 and peg.249.
Subsystem: Glycolysis/Gluconeogensis/Butanoate metabolism

- (2R)-2-phosphoglycerate <=> (2R)-3-phosphoglycerate in the cytoplasm. mnxr102547c3 (EC 5.4.2.1, 5.4.2.11, 5.4.2.12), encoded by peg.739.
Subsystem: Glycolysis/Gluconeogenesis/Entner-Doudoroff pathway

- dUMP + ATP <=> ADP + dUDP in the cytoplasm. mnxr105160c3 (EC 2.7.4.13, 2.7.4.14, 2.7.4.4, 2.7.4.9), encoded by peg.695.
Subsystem: Nucleotides

- beta-D-fructose 6-phosphate + D-glyceraldehyde 3-phosphate <=> D-xylulose 5-phosphate + D-erythrose 4-phosphate in the cytoplasm. mnxr106812c3 (EC 2.2.1.1), encoded by peg.767.
Subsystem: Carbon fixation in photosynthetic organisms

- (2S)-2-amino-3-oxo-4-(phosphooxy)butanoate + H(+) => 3-amino-2-oxopropyl phosphate + CO2 in the cytoplasm. mnxr111054c3 (EC 1.1.1.262), spontaneous (no gene).
- D-ribulose 5-phosphate + L-glutamine + D-glyceraldehyde 3-phosphate => pyridoxal 5'-phosphate + H(+) + L-glutamate + phosphate + 3 H2O in the cytoplasm. mnxr146193c3 (EC 4.3.3.6), no gene assigned.
Subsystem: Vitamin B6 metabolism

- octadecanoyl-CoA + sn-glycerol 3-phosphate => CoA + 1-octadecanoyl-sn-glycero-3-phosphate in the cytoplasm. mnxr127022c3 (EC 2.3.1.15), encoded by peg.825 or peg.829.
Subsystem: superpathway of phospholipid biosynthesis I (bacteria)

- dTDP-alpha-D-glucose + diphosphate <=> alpha-D-glucose 1-phosphate + H(+) + dTTP in the cytoplasm. mnxr133779c3 (EC 2.7.7.24), no gene assigned.
Subsystem: Streptomycin biosynthesis

- (S)-5-hydroxyisourate + H2O => CO2 + allantoin in the cytoplasm. mnxr134600c3, spontaneous (no gene).
Subsystem: Purine catabolism

- (2E,6E,10E)-geranylgeranyl diphosphate + isopentenyl diphosphate => diphosphate + (2E,6E,10E,14E)-geranylfarnesyl diphosphate in the cytoplasm. mnxr145011c3 (EC 2.5.1.81), encoded by peg.643.
Subsystem: ophiobolin F biosynthesis

- ADP-alpha-D-glucose + diphosphate <=> alpha-D-glucose 1-phosphate + H(+) + ATP in the cytoplasm. mnxr145051c3 (EC 2.7.7.27), encoded by peg.501.
Subsystem: Starch and sucrose metabolism

- diphosphate + (R)-lipoyl-5'-AMP <=> H(+) + ATP + (R)-lipoate in the cytoplasm. mnxr145439c3 (EC 2.7.7.63, 6.3.1.20), encoded by peg.288.
Subsystem: Lipoic acid metabolism

- NADH + (6R)-5,10-methylene-5,6,7,8-tetrahydrofolate + H(+) <=> (6S)-5-methyl-5,6,7,8-tetrahydrofolate + NAD(+) in the cytoplasm. mnxr145716c3 (EC 1.5.1.20, 1.5.1.54), no gene assigned.
- 5-formyltetrahydrofolate + ATP => ADP + 5,10-methenyltetrahydrofolate + phosphate in the cytoplasm. mnxr153621c3 (EC 6.3.3.2), encoded by peg.665.
Subsystem: One carbon pool by folate

- (1S,2R)-1-C-(indol-3-yl)glycerol 3-phosphate + L-serine <=> D-glyceraldehyde 3-phosphate + L-tryptophan + H2O in the cytoplasm. mnxr146414c3 (EC 4.2.1.20), encoded by peg.171 and peg.172.
Subsystem: Glycine, serine and threonine metabolism

- D-glutamate + ATP + UDP-N-acetyl-alpha-D-muramoyl-L-alanine => H(+) + ADP + UDP-N-acetyl-alpha-D-muramoyl-L-alanyl-D-glutamate + phosphate in the cytoplasm. mnxr146663c3 (EC 6.3.2.9), encoded by peg.775.
Subsystem: D-Glutamine and D-glutamate metabolism

- coproporphyrinogen I + 4 CO2 <=> 4 H(+) + uroporphyrinogen I in the cytoplasm. mnxr146717c3 (EC 4.1.1.37), encoded by peg.764.
Subsystem: Heme synthesis

- 2-Aminoadipate 6-semialdehyde => L-1-piperideine-6-carboxylate + H2O in the cytoplasm. mnxr147608c3 (EC 1.4.1.18), spontaneous (no gene).
Subsystem: Tropane, piperidine and pyridine alkaloid biosynthesis

- NADH + trans-Hexadec-2-enoyl-[acp] => palmitoyl-[acyl-carrier protein] (OLD) + NAD(+) in the cytoplasm. mnxr149092c3 (EC 1.3.1.9, 2.3.1.-, 2.3.1.86), encoded by peg.105.
Subsystem: Fatty acid biosynthesis, mitochondria

- O2 + NADPH + 3-methyl-6-methoxy-2-all-trans-octaprenyl-1,4-benzoquinone => 3-demethylubiquinol-8 + NADP(+) + H2O in the cytoplasm. mnxr149443c3 (EC 1.14.13.-), no gene assigned.
- (S)-S-adenosyl-L-methionine + 3-demethylubiquinol-8 <=> S-adenosyl-L-homocysteine + ubiquinone-8 in the cytoplasm. mnxr149256c3 (EC 2.1.1.64), no gene assigned.
Subsystem: Ubiquinone and other terpenoid-quinone biosynthesis

- adenosine 3',5'-bisphosphate + ACP <=> apo-ACP + CoA in the cytoplasm. mnxr152859c3 (EC 2.7.8.-, 2.7.8.7), encoded by peg.101.
Subsystem: Pantothenate and CoA biosynthesis

- ATP + H2O => H(+) + ADP + phosphate in the cytoplasm. mnxr153054c3 (EC 2.3.1.193, 2.7.1.1, 2.7.1.2, 2.7.11.24, 3.1.3.1, 3.1.3.2, 3.1.3.29, 3.4.21.53, 3.6.1.-, 3.6.1.15, 3.6.1.3, 3.6.1.5, 3.6.1.8, 3.6.2.1, 3.6.3.1, 3.6.3.10, 3.6.3.11, 3.6.3.12, 3.6.3.14, 3.6.3.15, 3.6.3.16, 3.6.3.17, 3.6.3.18, 3.6.3.19, 3.6.3.2, 3.6.3.20, 3.6.3.21, 3.6.3.22, 3.6.3.23, 3.6.3.24, 3.6.3.25, 3.6.3.26, 3.6.3.27, 3.6.3.28, 3.6.3.29, 3.6.3.3, 3.6.3.30, 3.6.3.31, 3.6.3.32, 3.6.3.33, 3.6.3.34, 3.6.3.35, 3.6.3.36, 3.6.3.37, 3.6.3.38, 3.6.3.39, 3.6.3.4, 3.6.3.40, 3.6.3.41, 3.6.3.42, 3.6.3.43, 3.6.3.44, 3.6.3.46, 3.6.3.47, 3.6.3.48, 3.6.3.49, 3.6.3.5, 3.6.3.50, 3.6.3.51, 3.6.3.52, 3.6.3.53, 3.6.3.54, 3.6.3.55, 3.6.3.6, 3.6.3.7, 3.6.3.8, 3.6.3.9, 3.6.4.1, 3.6.4.10, 3.6.4.11, 3.6.4.12, 3.6.4.13, 3.6.4.2, 3.6.4.3, 3.6.4.4, 3.6.4.5, 3.6.4.6, 3.6.4.7, 3.6.4.8, 3.6.4.9, 5.6.1.1, 5.6.1.7, 5.6.1.8, 7.1.2.1, 7.1.2.2, 7.6.2.1, 7.6.2.2), spontaneous (no gene).
Subsystem: Biomass and maintenance functions

- (S)-S-adenosyl-L-methionine + demethylphylloquinone => S-adenosyl-L-homocysteine + phylloquinone + H(+) in the cytoplasm. mnxr153385c3 (EC 2.1.1.163), encoded by peg.438.
Subsystem: Phylloquinone biosynthesis

- H(+) + pyruvate + D-glyceraldehyde 3-phosphate => CO2 + 1-deoxy-D-xylulose 5-phosphate in the cytoplasm. mnxr153417c3 (EC 2.2.1.7), encoded by peg.336.
Subsystem: Thiamine metabolism

- beta-D-fructose 1,6-bisphosphate <=> D-glyceraldehyde 3-phosphate + dihydroxyacetone phosphate in the cytoplasm. mnxr153519c3 (EC 4.1.2.13, 4.1.2.40), encoded by peg.217.
Subsystem: Methane metabolism

- (2E,6E)-farnesyl diphosphate + isopentenyl diphosphate => diphosphate + (2E,6E,10E)-geranylgeranyl diphosphate in the cytoplasm. mnxr153608c3 (EC 2.5.1.29), encoded by peg.643.
Subsystem: Cholesterol metabolism

- L-glutamate 5-semialdehyde => (S)-1-pyrroline-5-carboxylate + H(+) + H2O in the cytoplasm. mnxr153703c3, spontaneous (no gene).
Subsystem: Proline Metabolism

- (6R)-5,10-methylene-5,6,7,8-tetrahydrofolate + glycine + H2O <=> (6S)-5,6,7,8-tetrahydrofolate + L-serine in the cytoplasm. mnxr188117c3 (EC 2.1.2.1), encoded by peg.442.
Subsystem: Glycine and Serine Metabolism

- GMP + dATP <=> GDP + dADP in the cytoplasm. mnxr188121c3 (EC 2.7.4.8), encoded by peg.30.
- UTP + L-glutamine + ATP + H2O => CTP + 2 H(+) + ADP + L-glutamate + phosphate in the cytoplasm. mnxr190850c3 (EC 6.3.4.2), encoded by peg.185.
Subsystem: Purine and Pyrimidine Biosynthesis

- (heptosyl)2-Kdo2-lipid A + H(+) + ADP <=> ADP-L-glycero-beta-D-manno-heptose + L-alpha-D-Hep-(1->5)-[alpha-Kdo-(2->4)]-alpha-Kdo-(2->6)-lipid A in the cytoplasm. mnxr188232c3 (EC 2.-.-.-), no gene assigned.
Subsystem: Lipid A-core biosynthesis (E. coli K-12)

- alpha-D-ribose 5-phosphate + uracil <=> 2 H(+) + psi-UMP + H2O in the cytoplasm. mnxr188712c3 (EC 3.2.-.-, 4.2.1.70), encoded by (peg.107 and peg.675 and peg.740) or (peg.474 and peg.95).
Subsystem: Translation

- succinyl-CoA + ADP + phosphate <=> succinate + ATP + CoA in the cytoplasm. mnxr188878c3 (EC 6.2.1.5), encoded by peg.840 and peg.841.
Subsystem: TCA cycle;CO2 fixation

- (S)-S-adenosyl-L-methionine + 6-methoxy-2-all-trans-octaprenyl-1,4-benzoquinone => S-adenosyl-L-homocysteine + H(+) + 3-methyl-6-methoxy-2-all-trans-octaprenyl-1,4-benzoquinone in the cytoplasm. mnxr188982c3 (EC 2.1.1.163, 2.1.1.201), encoded by peg.438.
Subsystem: Ubiquinone Biosynthesis

- UTP + ATP + NH4(+) <=> CTP + 2 H(+) + ADP + phosphate in the cytoplasm. mnxr190281c3 (EC 6.3.4.2), encoded by peg.185.
- diphosphate + ADP <=> H(+) + triphosphate + AMP in the cytoplasm. mnxr95451c3 (EC 2.7.4.3), encoded by peg.129.
Subsystem: Nucleotide Metabolism

- biotinyl-5'-AMP + diphosphate => H(+) + biotin + ATP in the cytoplasm. mnxr190726c3 (EC 6.2.1.11, 6.3.4.10, 6.3.4.11, 6.3.4.15, 6.3.4.9), encoded by peg.35 or peg.742.
Subsystem: Biotin metabolism

- adenosine 3',5'-bisphosphate + H2O => AMP + phosphate in the cytoplasm. mnxr190736c3 (EC 3.1.3.7, 3.1.3.97), no gene assigned.
- glycine + L-cysteine <=> L-cysteinylglycine + H2O in the cytoplasm. mnxr95828c3 (EC 3.4.11.1, 3.4.11.2, 3.4.11.23, 3.4.13.-, 3.4.13.18), encoded by peg.46 or peg.871.
Subsystem: Cysteine Metabolism

- (2E)-geranyl diphosphate + isopentenyl diphosphate => (2E,6E)-farnesyl diphosphate + diphosphate in the cytoplasm. mnxr191085c3 (EC 2.5.1.1, 2.5.1.10, 2.5.1.29), encoded by peg.643.
Subsystem: Biosynthesis of steroids: Terpenoid backbone synthesis

- (2E,6E)-farnesyl diphosphate + isopentenyl diphosphate => (2Z,6E,10E)-geranylgeranyl diphosphate + diphosphate in the cytoplasm. mnxr191093c3 (EC 2.5.1.-), encoded by peg.461.
Subsystem: N-Glycan biosynthesis

- NADH + H(+) + 4-methyl-2-oxopentanoate + NH4(+) <=> L-leucine + NAD(+) + H2O in the cytoplasm. mnxr191144c3 (EC 1.4.1.20, 1.4.1.8, 1.4.1.9), encoded by peg.790.
Subsystem: Valine, leucine and isoleucine degradation

- D-sorbitol 6-phosphate [cytoplasm] + pyruvate [cytoplasm] <=> D-sorbitol [extracellular region] + phosphoenolpyruvate [cytoplasm]. mnxr192038c3c2, encoded by peg.341 and peg.342.
Subsystem: PEP-dependent transporter

- L-aspartate + 2-oxoglutarate <=> oxaloacetate + L-glutamate in the cytoplasm. mnxr192556c3 (EC 2.6.1.1, 2.6.1.19, 2.6.1.42, 2.6.1.5, 2.6.1.57), encoded by peg.652.
Subsystem: Alanine and aspartate metabolism;Glycine, serine and threonine metabolism

- FADH2 + fumarate <=> FAD + H(+) + succinate in the cytoplasm. mnxr192660c3 (EC 1.3.99.1), encoded by peg.604 and peg.605 and peg.606 and peg.607.
Subsystem: Carbon fixation pathways in prokaryotes

- (2Z,6E,10E)-geranylgeranyl diphosphate + 7 isopentenyl diphosphate => di-trans,octa-cis-undecaprenyl diphosphate + 7 diphosphate in the cytoplasm. mnxr195401c3 (EC 2.5.1.31), encoded by peg.461.
- H(+) + (2E)-4-hydroxy-3-methylbut-2-enyl diphosphate + NADPH => dimethylallyl diphosphate + NADP(+) + H2O in the cytoplasm. mnxr97525c3 (EC 1.17.1.2), encoded by peg.879.
Subsystem: Terpenoid backbone biosynthesis

- D-alanine <=> L-alanine in the cytoplasm. mnxr95693c3 (EC 2.6.1.21, 5.1.1.1), no gene assigned.
Subsystem: Alanine and Aspartate Metabolism

- diphosphate + NAD(+) <=> H(+) + beta-nicotinamide D-ribonucleotide + ATP in the cytoplasm. mnxr95841c3 (EC 2.7.7.1, 2.7.7.18), no gene assigned.
Subsystem: Nicotinate and nicotinamide metabolism

- 6-amino-2-oxohexanoate => Delta(1)-piperideine-2-carboxylate + H2O in the cytoplasm. mnxr95853c3, spontaneous (no gene).
Subsystem: Lysine metabolism

- L-arginine [extracellular region] + L-ornithine [cytoplasm] <=> L-arginine [cytoplasm] + L-ornithine [extracellular region]. mnxr95946c2c3, encoded by peg.381.
Subsystem: ARG transport

- (S)-2-oxo-4-hydroxy-4-carboxy-5-ureidoimidazoline + H(+) => CO2 + allantoin in the cytoplasm. mnxr96142c3 (EC 4.1.1.-), spontaneous (no gene).
Subsystem: Alternate Carbon and Nitrogen source, Nucleotide Metabolism

- 4 PMF [cytoplasm] + 2 menaquinol-8 [cytoplasm] + O2 [cytoplasm] => 4 PMF [extracellular region] + 2 menaquinone-8 [cytoplasm] + 2 H2O [cytoplasm]. mnxr97032c3c2, encoded by (peg.13 and peg.14) or (peg.606 and peg.607).
Subsystem: Redox Metabolism

- 2-oxoglutarate + (2S,6S)-2,6-diaminoheptanedioate => H(+) + (S)-2,3,4,5-tetrahydrodipicolinate + L-glutamate + H2O in the cytoplasm. mnxr97144c3 (EC 2.6.1.83), encoded by peg.398.
Subsystem: Amino acid metabolism: Lysine biosynthesis